Arginine and proline metabolism in an organism or community that the file does not name
Subsystem of SRR9206269.asm1 (Gibbons-Lab/2021_microbiome_course_data), a genome-scale metabolic model of an organism or community that the file does not name. It holds 26 reactions and 21 genes.
The model file names no subsystems; reactions are grouped by the subsystem or pathway that their identifiers have in BiGG, VMH, KEGG or MetaCyc, so a group may be only a fragment of its pathway.

1. 4-aminobutyrate transaminase (ABTA), EC 2.6.1.19
   4-Aminobutanoate + 2-Oxoglutarate -> L-Glutamate + Succinic semialdehyde  (cytosol)
   Genes: k141_75_27

2. Acetylornithine transaminase (ACOTA), EC 2.6.1.11
   N2-Acetyl-L-ornithine + 2-Oxoglutarate <-> N-Acetyl-L-glutamate 5-semialdehyde + L-Glutamate  (cytosol)
   Genes: k141_42_62 or k141_75_27

3. N-acetyl-g-glutamyl-phosphate reductase (AGPR), EC 1.2.1.38
   N-Acetyl-L-glutamate 5-semialdehyde + NADP+ + Phosphate <-> N-Acetyl-L-glutamyl 5-phosphate + H+ + NADPH  (cytosol)
   Genes: k141_75_55

4. Glutamate 5-kinase (GLU5K), EC 2.7.2.11
   ATP + L-Glutamate -> ADP + L-Glutamate 5-phosphate  (cytosol)
   Genes: k141_7_63 or k141_7_64

5. Glutamate-5-semialdehyde dehydrogenase (G5SD), EC 1.2.1.41
   L-Glutamate 5-phosphate + H+ + NADPH -> L-Glutamate 5-semialdehyde + NADP+ + Phosphate  (cytosol)
   Genes: k141_7_63

6. L-glutamate 5-semialdehyde dehydratase (spontaneous) (G5SADs)
   L-Glutamate 5-semialdehyde -> 1-Pyrroline-5-carboxylate + H2O + H+  (cytosol)
   Genes: none (spontaneous)

7. Pyrroline-5-carboxylate reductase (P5CR), EC 1.5.1.2
   1-Pyrroline-5-carboxylate + 2 H+ + NADPH -> NADP+ + L-Proline  (cytosol)
   Genes: k141_71_167

8. Ornithine cyclodeaminase (ORNCD), EC 4.3.1.12
   Ornithine <-> Ammonium + L-Proline  (cytosol)
   Genes: k141_75_47

9. Pyrroline-5-carboxylate reductase(nadh) (P5CRx), EC 1.5.1.2, 1.5.99.8
   1-Pyrroline-5-carboxylate + 2 H+ + NADH -> NAD+ + L-Proline  (cytosol)
   Genes: k141_71_167

10. Ornithine transaminase (ORNTA), EC 2.6.1.13
   2-Oxoglutarate + Ornithine <-> L-Glutamate 5-semialdehyde + L-Glutamate  (cytosol)
   Genes: k141_42_62 or k141_75_27

11. Glutamate 5 semialdehyde dehydrogenase (G5SD2), EC 1.2.1.41
   L-Glutamate 5-phosphate + H+ + NADH -> L-Glutamate 5-semialdehyde + NAD+ + Phosphate  (cytosol)
   Genes: k141_7_63

12. Acetylglutamate kinase (ACGK), EC 2.7.2.8
   N-Acetyl-L-glutamate + ATP -> N-Acetyl-L-glutamyl 5-phosphate + ADP  (cytosol)
   Genes: k141_75_25

13. Acetylornithine deacetylase (ACODA), EC 3.5.1.14, 3.5.1.16
   N2-Acetyl-L-ornithine + H2O -> Acetate + Ornithine  (cytosol)
   Genes: k141_45_48

14. Ornithine carbamoyltransferase (OCBT), EC 2.1.3.3
   Carbamoyl phosphate + Ornithine <-> L-Citrulline + H+ + Phosphate  (cytosol)
   Genes: k141_70_3 or k141_75_26

15. Argininosuccinate synthase (ARGSS), EC 6.3.4.5
   L-Aspartate + ATP + L-Citrulline -> AMP + N(omega)-(L-Arginino)succinate + H+ + Diphosphate  (cytosol)
   Genes: k141_75_23 or k141_75_56

16. Argininosuccinate lyase (ARGSL), EC 4.3.2.1
   N(omega)-(L-Arginino)succinate <-> L-Arginine + Fumarate  (cytosol)
   Genes: k141_75_23

17. Arginine decarboxylase (ARGDC), EC 4.1.1.19
   L-Arginine + H+ -> Agmatine + CO2  (cytosol)
   Genes: k141_71_70

18. Agmatinase (AGMT), EC 3.5.3.11
   Agmatine + H2O -> Putrescine + Urea  (cytosol)
   Genes: k141_70_148

19. Putrescine Transaminase (PTRCTA), EC 2.6.1.29, 2.6.1.82
   2-Oxoglutarate + Putrescine -> 4-Aminobutanal + L-Glutamate  (cytosol)
   Genes: k141_42_62

20. Arginine racemase (ARGR)
   L-Arginine <-> D-Arginine  (cytosol)
   Genes: k141_4_40

21. Ornithine Decarboxylase (ORNDC), EC 4.1.1.17
   H+ + Ornithine -> CO2 + Putrescine  (cytosol)
   Genes: k141_71_70

22. Aminopeptidase (pro-gly) (AMPTASEPG)
   H2O + L-Prolinylglycine -> Glycine + L-Proline  (cytosol)
   Genes: k141_73_13

23. Carbamoyl-phosphate synthase (glutamine-hydrolysing) (CBPS), EC 6.3.5.5
   2 ATP + L-Glutamine + H2O + Bicarbonate -> 2 ADP + Carbamoyl phosphate + L-Glutamate + 2 H+ + Phosphate  (cytosol)
   Genes: k141_70_10 or k141_70_11 or k141_70_3 or (k141_70_10 and k141_70_11)

24. L hydroxyproline reductase  NADP (HPROb), EC 1.5.1.12, 1.5.1.2
   L 1 Pyrroline 3 hydroxy 5 carboxylate + 2 H+ + NADPH <-> Trans 4 Hydroxy L proline + NADP+  (cytosol)

25. L-1-pyrroline-3-hydroxy-5-carboxylate dehydrogenase (PHCD), EC 1.2.1.88, 1.5.1.12
   L 1 Pyrroline 3 hydroxy 5 carboxylate + 2 H2O + NAD+ -> L erythro 4 Hydroxyglutamate + H+ + NADH  (cytosol)

26. L erythro 4 Hydroxyglutamate2 oxoglutarate aminotransferase (EHGLAT), EC 2.6.1.23
   2-Oxoglutarate + L erythro 4 Hydroxyglutamate -> 4 Hydroxy 2 oxoglutarate + L-Glutamate  (cytosol)
   Genes: k141_58_24 or k141_70_124